Fatty acid metabolism in Acinetobacter baumannii strain 1455315.5
Subsystem of iCN718 strain model 1455315.5, a genome-scale metabolic model of Acinetobacter baumannii strain 1455315.5. It holds 9 reactions and 13 genes.

- Dodecanoyl-ACP + FADH2 + O2 ⇌ Acyl carrier protein + Beta hydroxy dodecanoic acid + FAD in the cytosol. TAM2, encoded by ABAYE2014.
- Dodecanoyl-ACP + O2 + Rubredoxin reduced ⇌ Acyl carrier protein + Beta hydroxy dodecanoic acid + Rubredoxin oxidized in the cytosol. TAM1, encoded by ABAYE2014.
- O2 + Rubredoxin reduced + Tetradecanoyl-ACP ⇌ Acyl carrier protein + Beta hydroxy tetradecanoic acid + Rubredoxin oxidized in the cytosol. TAM3, encoded by ABAYE2014.
- FADH2 + O2 + Tetradecanoyl-ACP ⇌ Acyl carrier protein + Beta hydroxy tetradecanoic acid + FAD in the cytosol. TAM4, encoded by ABAYE2014.
- NADH + 2 Rubredoxin oxidized ⇌ H+ + NAD+ + 2 Rubredoxin reduced in the cytosol. Rubredoxin oxidoreductase, encoded by ABAYE2799 or ABAYE2843.
- Alkane + O2 + Rubredoxin reduced ⇌ Primary alcohol + Rubredoxin oxidized in the cytosol. TAM5, encoded by ABAYE2014.
- NAD+ + Primary alcohol ⇌ Aldehyde + NADH in the cytosol. ALCDHYD, encoded by ABAYE0763 or ABAYE1463 or ABAYE1522 or ABAYE1861 or p2ABAYE0004 or p3ABAYE0020 or p3ABAYE0024.
- Aldehyde + NAD+ ⇌ 0.041 Beta hydroxy dodecanoic acid + 0.015 Decanoic acid + 0.048 Dodecanoic acid + 0.017 Heptadecanoic acid + 0.016 Heptadecenoic acid + 0.281 Hexadecanoic acid + 0.192 Hexadecenoic acid + NADH + 0.008 Octadecanoic acid + 0.375 Octadecenoic acid + 0.003 Pentadecanoic acid + 0.003 Tetradecanoic acid in the cytosol. ALDDHYD, encoded by ABAYE1028 or ABAYE1460 or ABAYE2837.
- NADPH + Rubredoxin oxidized ⇌ H+ + NADP+ + Rubredoxin reduced in the cytosol. FDR, encoded by ABAYE2843.